Metabolic pathways - Paenibacillus graminis (part 1 of 7)
KEGG pathway pgm01100
Organism: Paenibacillus graminis (Prokaryotes > Bacteria > Bacilli > Paenibacillus)
Genes are placed on KEGG's reference pathway by orthology. The organism may not use every step.
Class: Pathway map

## Fatty acid biosynthesis, elongation (module M00083, complete in this genome)
1. Acetyl-[acyl-carrier protein] + Malonyl-[acyl-carrier protein] <=> Acetoacetyl-[acp]. Acetyl-[acyl-carrier protein] + Malonyl-[acyl-carrier protein] <=> Acetoacetyl-[acp] + CO2 + Acyl-carrier protein (R04355, EC 2.3.1.179). Catalysed by 3-oxoacyl-[acyl-carrier-protein] synthase II: PGRAT_14135, PGRAT_14670.
2. Acetoacetyl-[acp] <=> (3R)-3-Hydroxybutanoyl-[acyl-carrier protein]. (3R)-3-Hydroxybutanoyl-[acyl-carrier protein] + NADP+ <=> Acetoacetyl-[acp] + NADPH + H+ (R04533, EC 1.1.1.100). Catalysed by 3-oxoacyl-[acyl-carrier protein] reductase: PGRAT_12825, PGRAT_14660, PGRAT_18285, PGRAT_30340, PGRAT_31145, PGRAT_31875.
3. (3R)-3-Hydroxybutanoyl-[acyl-carrier protein] <=> But-2-enoyl-[acyl-carrier protein]. (3R)-3-Hydroxybutanoyl-[acyl-carrier protein] <=> But-2-enoyl-[acyl-carrier protein] + H2O (R04428, EC 4.2.1.59). Catalysed by 3-hydroxyacyl-[acyl-carrier-protein] dehydratase: PGRAT_09110, PGRAT_30095.
4. But-2-enoyl-[acyl-carrier protein] <=> Butyryl-[acp]. Butyryl-[acp] + NAD+ <=> But-2-enoyl-[acyl-carrier protein] + NADH + H+ (R04429, EC 1.3.1.9). Catalysed by enoyl-[acyl-carrier protein] reductase / trans-2-enoyl-CoA reductase (NAD+): PGRAT_25500.
5. Butyryl-[acp] + Malonyl-[acyl-carrier protein] <=> 3-Oxohexanoyl-[acp]. Butyryl-[acp] + Malonyl-[acyl-carrier protein] <=> 3-Oxohexanoyl-[acp] + CO2 + Acyl-carrier protein (R04952, EC 2.3.1.179). Catalysed by 3-oxoacyl-[acyl-carrier-protein] synthase II: PGRAT_14135, PGRAT_14670.
6. 3-Oxohexanoyl-[acp] <=> (3R)-3-Hydroxyhexanoyl-[acyl-carrier protein]. (3R)-3-Hydroxyhexanoyl-[acyl-carrier protein] + NADP+ <=> 3-Oxohexanoyl-[acp] + NADPH + H+ (R04953, EC 1.1.1.100). Catalysed by 3-oxoacyl-[acyl-carrier protein] reductase: PGRAT_12825, PGRAT_14660, PGRAT_18285, PGRAT_30340, PGRAT_31145, PGRAT_31875.
7. (3R)-3-Hydroxyhexanoyl-[acyl-carrier protein] <=> trans-Hex-2-enoyl-[acp]. (3R)-3-Hydroxyhexanoyl-[acyl-carrier protein] <=> trans-Hex-2-enoyl-[acp] + H2O (R04954, EC 4.2.1.59). Catalysed by 3-hydroxyacyl-[acyl-carrier-protein] dehydratase: PGRAT_09110, PGRAT_30095.
8. trans-Hex-2-enoyl-[acp] <=> Hexanoyl-[acp]. Hexanoyl-[acp] + NAD+ <=> trans-Hex-2-enoyl-[acp] + NADH + H+ (R04955, EC 1.3.1.9). Catalysed by enoyl-[acyl-carrier protein] reductase / trans-2-enoyl-CoA reductase (NAD+): PGRAT_25500.
9. Hexanoyl-[acp] + Malonyl-[acyl-carrier protein] <=> 3-Oxooctanoyl-[acp]. Hexanoyl-[acp] + Malonyl-[acyl-carrier protein] <=> 3-Oxooctanoyl-[acp] + CO2 + Acyl-carrier protein (R04957, EC 2.3.1.179). Catalysed by 3-oxoacyl-[acyl-carrier-protein] synthase II: PGRAT_14135, PGRAT_14670.
10. 3-Oxooctanoyl-[acp] <=> (3R)-3-Hydroxyoctanoyl-[acyl-carrier protein]. (3R)-3-Hydroxyoctanoyl-[acyl-carrier protein] + NADP+ <=> 3-Oxooctanoyl-[acp] + NADPH + H+ (R04536, EC 1.1.1.100). Catalysed by 3-oxoacyl-[acyl-carrier protein] reductase: PGRAT_12825, PGRAT_14660, PGRAT_18285, PGRAT_30340, PGRAT_31145, PGRAT_31875.
11. (3R)-3-Hydroxyoctanoyl-[acyl-carrier protein] <=> trans-Oct-2-enoyl-[acp]. (3R)-3-Hydroxyoctanoyl-[acyl-carrier protein] <=> trans-Oct-2-enoyl-[acp] + H2O (R04537, EC 4.2.1.59). Catalysed by 3-hydroxyacyl-[acyl-carrier-protein] dehydratase: PGRAT_09110, PGRAT_30095.
12. trans-Oct-2-enoyl-[acp] <=> Octanoyl-[acp]. Octanoyl-[acp] + NAD+ <=> trans-Oct-2-enoyl-[acp] + NADH + H+ (R04958, EC 1.3.1.9). Catalysed by enoyl-[acyl-carrier protein] reductase / trans-2-enoyl-CoA reductase (NAD+): PGRAT_25500.
13. Octanoyl-[acp] + Malonyl-[acyl-carrier protein] <=> 3-Oxodecanoyl-[acp]. Octanoyl-[acp] + Malonyl-[acyl-carrier protein] <=> 3-Oxodecanoyl-[acp] + CO2 + Acyl-carrier protein (R04960, EC 2.3.1.179). Catalysed by 3-oxoacyl-[acyl-carrier-protein] synthase II: PGRAT_14135, PGRAT_14670.
14. 3-Oxodecanoyl-[acp] <=> (3R)-3-Hydroxydecanoyl-[acyl-carrier protein]. (3R)-3-Hydroxydecanoyl-[acyl-carrier protein] + NADP+ <=> 3-Oxodecanoyl-[acp] + NADPH (R04534, EC 1.1.1.100). Catalysed by 3-oxoacyl-[acyl-carrier protein] reductase: PGRAT_12825, PGRAT_14660, PGRAT_18285, PGRAT_30340, PGRAT_31145, PGRAT_31875.
15. (3R)-3-Hydroxydecanoyl-[acyl-carrier protein] <=> trans-Dec-2-enoyl-[acp]. (3R)-3-Hydroxydecanoyl-[acyl-carrier protein] <=> trans-Dec-2-enoyl-[acp] + H2O (R04535, EC 4.2.1.59). Catalysed by 3-hydroxyacyl-[acyl-carrier-protein] dehydratase: PGRAT_09110, PGRAT_30095.
16. trans-Dec-2-enoyl-[acp] <=> Decanoyl-[acp]. Decanoyl-[acp] + NAD+ <=> trans-Dec-2-enoyl-[acp] + NADH + H+ (R04961, EC 1.3.1.9). Catalysed by enoyl-[acyl-carrier protein] reductase / trans-2-enoyl-CoA reductase (NAD+): PGRAT_25500.
17. Decanoyl-[acp] + Malonyl-[acyl-carrier protein] <=> 3-Oxododecanoyl-[acp]. Decanoyl-[acp] + Malonyl-[acyl-carrier protein] <=> 3-Oxododecanoyl-[acp] + CO2 + Acyl-carrier protein (R04963, EC 2.3.1.179). Catalysed by 3-oxoacyl-[acyl-carrier-protein] synthase II: PGRAT_14135, PGRAT_14670.
18. 3-Oxododecanoyl-[acp] <=> (3R)-3-Hydroxydodecanoyl-[acyl-carrier protein]. (3R)-3-Hydroxydodecanoyl-[acyl-carrier protein] + NADP+ <=> 3-Oxododecanoyl-[acp] + NADPH + H+ (R04964, EC 1.1.1.100). Catalysed by 3-oxoacyl-[acyl-carrier protein] reductase: PGRAT_12825, PGRAT_14660, PGRAT_18285, PGRAT_30340, PGRAT_31145, PGRAT_31875.
19. (3R)-3-Hydroxydodecanoyl-[acyl-carrier protein] <=> trans-Dodec-2-enoyl-[acp]. (3R)-3-Hydroxydodecanoyl-[acyl-carrier protein] <=> trans-Dodec-2-enoyl-[acp] + H2O (R04965, EC 4.2.1.59). Catalysed by 3-hydroxyacyl-[acyl-carrier-protein] dehydratase: PGRAT_09110, PGRAT_30095.
20. trans-Dodec-2-enoyl-[acp] <=> Dodecanoyl-[acyl-carrier protein]. Dodecanoyl-[acyl-carrier protein] + NAD+ <=> trans-Dodec-2-enoyl-[acp] + NADH + H+ (R04724, EC 1.3.1.9). Catalysed by enoyl-[acyl-carrier protein] reductase / trans-2-enoyl-CoA reductase (NAD+): PGRAT_25500.
21. Dodecanoyl-[acyl-carrier protein] + Malonyl-[acyl-carrier protein] <=> 3-Oxotetradecanoyl-[acp]. Dodecanoyl-[acyl-carrier protein] + Malonyl-[acyl-carrier protein] <=> 3-Oxotetradecanoyl-[acp] + CO2 + Acyl-carrier protein (R04726, EC 2.3.1.179). Catalysed by 3-oxoacyl-[acyl-carrier-protein] synthase II: PGRAT_14135, PGRAT_14670.
22. 3-Oxotetradecanoyl-[acp] <=> (3R)-3-Hydroxytetradecanoyl-[acyl-carrier protein]. (3R)-3-Hydroxytetradecanoyl-[acyl-carrier protein] + NADP+ <=> 3-Oxotetradecanoyl-[acp] + NADPH + H+ (R04566, EC 1.1.1.100). Catalysed by 3-oxoacyl-[acyl-carrier protein] reductase: PGRAT_12825, PGRAT_14660, PGRAT_18285, PGRAT_30340, PGRAT_31145, PGRAT_31875.
23. (3R)-3-Hydroxytetradecanoyl-[acyl-carrier protein] <=> trans-Tetradec-2-enoyl-[acp]. (3R)-3-Hydroxytetradecanoyl-[acyl-carrier protein] <=> trans-Tetradec-2-enoyl-[acp] + H2O (R04568, EC 4.2.1.59). Catalysed by 3-hydroxyacyl-[acyl-carrier-protein] dehydratase: PGRAT_09110, PGRAT_30095.
24. trans-Tetradec-2-enoyl-[acp] <=> Tetradecanoyl-[acp]. Tetradecanoyl-[acp] + NAD+ <=> trans-Tetradec-2-enoyl-[acp] + NADH + H+ (R04966, EC 1.3.1.9). Catalysed by enoyl-[acyl-carrier protein] reductase / trans-2-enoyl-CoA reductase (NAD+): PGRAT_25500.
25. Tetradecanoyl-[acp] + Malonyl-[acyl-carrier protein] <=> 3-Oxohexadecanoyl-[acp]. Tetradecanoyl-[acp] + Malonyl-[acyl-carrier protein] <=> 3-Oxohexadecanoyl-[acp] + CO2 + Acyl-carrier protein (R04968, EC 2.3.1.179). Catalysed by 3-oxoacyl-[acyl-carrier-protein] synthase II: PGRAT_14135, PGRAT_14670.
26. 3-Oxohexadecanoyl-[acp] <=> (3R)-3-Hydroxypalmitoyl-[acyl-carrier protein]. (3R)-3-Hydroxypalmitoyl-[acyl-carrier protein] + NADP+ <=> 3-Oxohexadecanoyl-[acp] + NADPH + H+ (R04543, EC 1.1.1.100). Catalysed by 3-oxoacyl-[acyl-carrier protein] reductase: PGRAT_12825, PGRAT_14660, PGRAT_18285, PGRAT_30340, PGRAT_31145, PGRAT_31875.
27. (3R)-3-Hydroxypalmitoyl-[acyl-carrier protein] <=> trans-Hexadec-2-enoyl-[acp]. (3R)-3-Hydroxypalmitoyl-[acyl-carrier protein] <=> trans-Hexadec-2-enoyl-[acp] + H2O (R04544, EC 4.2.1.59). Catalysed by 3-hydroxyacyl-[acyl-carrier-protein] dehydratase: PGRAT_09110, PGRAT_30095.
28. trans-Hexadec-2-enoyl-[acp] <=> Hexadecanoyl-[acp]. Hexadecanoyl-[acp] + NAD+ <=> trans-Hexadec-2-enoyl-[acp] + NADH + H+ (R04969, EC 1.3.1.9). Catalysed by enoyl-[acyl-carrier protein] reductase / trans-2-enoyl-CoA reductase (NAD+): PGRAT_25500.

## Citrate cycle (TCA cycle, Krebs cycle) (module M00009, complete in this genome)
1. Acetyl-CoA + Oxaloacetate <=> Citrate. Citrate + CoA <=> Acetyl-CoA + H2O + Oxaloacetate (R00351, EC 2.3.3.1, 2.3.3.5). Catalysed by citrate synthase: PGRAT_14145; 2-methylcitrate synthase: PGRAT_10815.
2. Citrate <=> Isocitrate. Citrate <=> cis-Aconitate + H2O (R01325, EC 4.2.1.3). Catalysed by aconitate hydratase A / 2-methylisocitrate dehydratase: PGRAT_03480. Then: Isocitrate <=> cis-Aconitate + H2O (R01900, EC 4.2.1.3). Catalysed by aconitate hydratase A / 2-methylisocitrate dehydratase: PGRAT_03480. Alternatively: Citrate <=> Isocitrate (R01324, EC 4.2.1.3). Catalysed by aconitate hydratase A / 2-methylisocitrate dehydratase: PGRAT_03480.
3. Isocitrate <=> 2-Oxoglutarate. Isocitrate + NADP+ <=> Oxalosuccinate + NADPH + H+ (R01899, EC 1.1.1.42). Catalysed by isocitrate dehydrogenase: PGRAT_10820. Then: Oxalosuccinate <=> 2-Oxoglutarate + CO2 (R00268, EC 1.1.1.42). Catalysed by isocitrate dehydrogenase: PGRAT_10820. Alternatively: Isocitrate + NADP+ <=> 2-Oxoglutarate + CO2 + NADPH + H+ (R00267, EC 1.1.1.42). Catalysed by isocitrate dehydrogenase: PGRAT_10820.
4. 2-Oxoglutarate + Enzyme N6-(lipoyl)lysine => [Dihydrolipoyllysine-residue succinyltransferase] S-succinyldihydrolipoyllysine. 2-Oxoglutarate + Thiamin diphosphate <=> 3-Carboxy-1-hydroxypropyl-ThPP + CO2 (R00621, EC 1.2.4.2). Catalysed by 2-oxoglutarate dehydrogenase E1 component: PGRAT_02280. Then: 3-Carboxy-1-hydroxypropyl-ThPP + Enzyme N6-(lipoyl)lysine <=> [Dihydrolipoyllysine-residue succinyltransferase] S-succinyldihydrolipoyllysine + Thiamin diphosphate (R03316, EC 1.2.4.2). Catalysed by 2-oxoglutarate dehydrogenase E1 component: PGRAT_02280. Alternatively: 2-Oxoglutarate + Enzyme N6-(lipoyl)lysine <=> [Dihydrolipoyllysine-residue succinyltransferase] S-succinyldihydrolipoyllysine + CO2 (R01700, EC 1.2.4.2). Catalysed by 2-oxoglutarate dehydrogenase E1 component: PGRAT_02280.
5. [Dihydrolipoyllysine-residue succinyltransferase] S-succinyldihydrolipoyllysine => Succinyl-CoA + Enzyme N6-(dihydrolipoyl)lysine. Succinyl-CoA + Enzyme N6-(dihydrolipoyl)lysine <=> CoA + [Dihydrolipoyllysine-residue succinyltransferase] S-succinyldihydrolipoyllysine (R02570, EC 2.3.1.61). Catalysed by 2-oxoglutarate dehydrogenase E2 component (dihydrolipoamide succinyltransferase): PGRAT_02275.
6. Enzyme N6-(dihydrolipoyl)lysine <=> Enzyme N6-(lipoyl)lysine. Enzyme N6-(dihydrolipoyl)lysine + NAD+ <=> Enzyme N6-(lipoyl)lysine + NADH + H+ (R07618, EC 1.8.1.4). Catalysed by dihydrolipoyl dehydrogenase: PGRAT_17305, PGRAT_21625, PGRAT_22890.
7. Succinyl-CoA <=> Succinate. ATP + Succinate + CoA <=> ADP + Orthophosphate + Succinyl-CoA (R00405, EC 6.2.1.5). Catalysed by succinyl-CoA synthetase alpha subunit: PGRAT_18680; succinyl-CoA synthetase beta subunit: sucC (PGRAT_18685).
8. Succinate <=> Fumarate. Quinone + Succinate <=> Hydroquinone + Fumarate (R02164, EC 1.3.5.1). Catalysed by succinate dehydrogenase flavoprotein subunit: sdhA (PGRAT_26880); succinate dehydrogenase iron-sulfur subunit: sdhB (PGRAT_26875); succinate dehydrogenase cytochrome b subunit: PGRAT_26885.
9. Fumarate <=> (S)-Malate. (S)-Malate <=> Fumarate + H2O (R01082, EC 4.2.1.2). Catalysed by fumarate hydratase, class I: PGRAT_10875.
10. (S)-Malate <=> Oxaloacetate. (S)-Malate + NAD+ <=> Oxaloacetate + NADH + H+ (R00342, EC 1.1.1.37). Catalysed by malate dehydrogenase: PGRAT_10825. Alternatively: (S)-Malate + Quinone <=> Oxaloacetate + Hydroquinone (R00361, EC 1.1.5.4). Catalysed by malate dehydrogenase (quinone): PGRAT_31840.

## Tetrahydrofolate biosynthesis, GTP => THF (module M00126, complete in this genome)
1. GTP <=> Formamidopyrimidine nucleoside triphosphate. GTP + H2O <=> Formamidopyrimidine nucleoside triphosphate (R00428, EC 3.5.4.16). Catalysed by GTP cyclohydrolase IA: PGRAT_03425.
2. Formamidopyrimidine nucleoside triphosphate <=> 2,5-Diaminopyrimidine nucleoside triphosphate. Formamidopyrimidine nucleoside triphosphate + H2O <=> 2,5-Diaminopyrimidine nucleoside triphosphate + Formate (R05046, EC 3.5.4.16). Catalysed by GTP cyclohydrolase IA: PGRAT_03425.
3. 2,5-Diaminopyrimidine nucleoside triphosphate <=> 2,5-Diamino-6-(5'-triphosphoryl-3',4'-trihydroxy-2'-oxopentyl)-amino-4-oxopyrimidine (R05048, EC 3.5.4.16). Catalysed by GTP cyclohydrolase IA: PGRAT_03425.
4. 2,5-Diamino-6-(5'-triphosphoryl-3',4'-trihydroxy-2'-oxopentyl)-amino-4-oxopyrimidine <=> 7,8-Dihydroneopterin 3'-triphosphate. 7,8-Dihydroneopterin 3'-triphosphate + H2O <=> 2,5-Diamino-6-(5'-triphosphoryl-3',4'-trihydroxy-2'-oxopentyl)-amino-4-oxopyrimidine (R04639, EC 3.5.4.16). Catalysed by GTP cyclohydrolase IA: PGRAT_03425.
5. 7,8-Dihydroneopterin 3'-triphosphate <=> Dihydroneopterin phosphate. Reaction R04638. No gene is listed for this step.
6. Dihydroneopterin phosphate <=> 7,8-Dihydroneopterin. Reaction R04621. No gene is listed for this step.
  Alternative to steps 5-6: 7,8-Dihydroneopterin 3'-triphosphate <=> 7,8-Dihydroneopterin. 7,8-Dihydroneopterin 3'-triphosphate + 3 H2O <=> 7,8-Dihydroneopterin + 3 Orthophosphate (R04620, EC 3.1.3.1). Catalysed by alkaline phosphatase: PGRAT_06170.
7. 7,8-Dihydroneopterin <=> 6-(Hydroxymethyl)-7,8-dihydropterin. 7,8-Dihydroneopterin <=> Glycolaldehyde + 6-(Hydroxymethyl)-7,8-dihydropterin (R03504, EC 4.1.2.25). Catalysed by 7,8-dihydroneopterin aldolase/epimerase/oxygenase: PGRAT_00350.
8. 6-(Hydroxymethyl)-7,8-dihydropterin <=> 6-Hydroxymethyl-7,8-dihydropterin diphosphate. ATP + 6-(Hydroxymethyl)-7,8-dihydropterin <=> AMP + 6-Hydroxymethyl-7,8-dihydropterin diphosphate (R03503, EC 2.7.6.3). Catalysed by 2-amino-4-hydroxy-6-hydroxymethyldihydropteridine diphosphokinase: PGRAT_00355.
9. From the product of step 7: 6-(Hydroxymethyl)-7,8-dihydropterin <=> Dihydropteroate. 6-(Hydroxymethyl)-7,8-dihydropterin + 4-Aminobenzoate <=> Dihydropteroate + H2O (R03066, EC 2.5.1.15). Catalysed by dihydropteroate synthase: PGRAT_00345.
10. From the product of step 8: 6-Hydroxymethyl-7,8-dihydropterin diphosphate <=> Dihydropteroate. 6-Hydroxymethyl-7,8-dihydropterin diphosphate + 4-Aminobenzoate <=> Diphosphate + Dihydropteroate (R03067, EC 2.5.1.15). Catalysed by dihydropteroate synthase: PGRAT_00345.
11. Dihydropteroate <=> Dihydrofolate. ATP + Dihydropteroate + L-Glutamate <=> ADP + Orthophosphate + Dihydrofolate (R02237, EC 6.3.2.12, 6.3.2.17). Catalysed by dihydrofolate synthase / folylpolyglutamate synthase: PGRAT_25795.
12. Dihydrofolate <=> Tetrahydrofolate. Tetrahydrofolate + NAD+ <=> Dihydrofolate + NADH + H+ (R00936, EC 1.5.1.3). Catalysed by dihydrofolate reductase: PGRAT_17285. Alternatively: Tetrahydrofolate + NADP+ <=> Dihydrofolate + NADPH + H+ (R00939, EC 1.5.1.3). Catalysed by dihydrofolate reductase: PGRAT_17285.

## De novo purine biosynthesis, PRPP + glutamine => IMP (module M00048, complete in this genome)
1. 5-Phospho-alpha-D-ribose 1-diphosphate + L-Glutamine <=> 5-Phosphoribosylamine. 5-Phosphoribosylamine + Diphosphate + L-Glutamate <=> L-Glutamine + 5-Phospho-alpha-D-ribose 1-diphosphate + H2O (R01072, EC 2.4.2.14). Catalysed by amidophosphoribosyltransferase: PGRAT_03785.
2. 5-Phosphoribosylamine <=> 5'-Phosphoribosylglycinamide. ATP + 5-Phosphoribosylamine + Glycine <=> ADP + Orthophosphate + 5'-Phosphoribosylglycinamide (R04144, EC 6.3.4.13). Catalysed by phosphoribosylamine---glycine ligase: PGRAT_03805.
3. 5'-Phosphoribosylglycinamide <=> 5'-Phosphoribosyl-N-formylglycinamide. 10-Formyltetrahydrofolate + 5'-Phosphoribosylglycinamide <=> Tetrahydrofolate + 5'-Phosphoribosyl-N-formylglycinamide (R04325, EC 2.1.2.2). Catalysed by phosphoribosylglycinamide formyltransferase 1: PGRAT_03795. Alternatively: Formate + ATP + 5'-Phosphoribosylglycinamide <=> ADP + Orthophosphate + 5'-Phosphoribosyl-N-formylglycinamide (R06974, EC 6.3.1.21). Catalysed by phosphoribosylglycinamide formyltransferase 2: purT (PGRAT_20530).
4. 5'-Phosphoribosyl-N-formylglycinamide <=> 2-(Formamido)-N1-(5'-phosphoribosyl)acetamidine. ATP + 5'-Phosphoribosyl-N-formylglycinamide + L-Glutamine + H2O <=> ADP + Orthophosphate + 2-(Formamido)-N1-(5'-phosphoribosyl)acetamidine + L-Glutamate (R04463, EC 6.3.5.3). Catalysed by phosphoribosylformylglycinamidine synthase subunit PurS: PGRAT_03770; phosphoribosylformylglycinamidine synthase subunit PurQ / glutaminase: PGRAT_03775; phosphoribosylformylglycinamidine synthase subunit PurL: PGRAT_03780.
5. 2-(Formamido)-N1-(5'-phosphoribosyl)acetamidine <=> Aminoimidazole ribotide. ATP + 2-(Formamido)-N1-(5'-phosphoribosyl)acetamidine <=> ADP + Orthophosphate + Aminoimidazole ribotide (R04208, EC 6.3.3.1). Catalysed by phosphoribosylformylglycinamidine cyclo-ligase: PGRAT_03790.
6. Aminoimidazole ribotide <=> 5-Carboxyamino-1-(5-phospho-D-ribosyl)imidazole. ATP + Aminoimidazole ribotide + HCO3- <=> ADP + Orthophosphate + 5-Carboxyamino-1-(5-phospho-D-ribosyl)imidazole (R07404, EC 6.3.4.18). Catalysed by 5-(carboxyamino)imidazole ribonucleotide synthase: PGRAT_03755.
7. 5-Carboxyamino-1-(5-phospho-D-ribosyl)imidazole <=> 1-(5-Phospho-D-ribosyl)-5-amino-4-imidazolecarboxylate (R07405, EC 5.4.99.18). Catalysed by 5-(carboxyamino)imidazole ribonucleotide mutase: PGRAT_03750.
8. 1-(5-Phospho-D-ribosyl)-5-amino-4-imidazolecarboxylate <=> 1-(5'-Phosphoribosyl)-5-amino-4-(N-succinocarboxamide)-imidazole. ATP + 1-(5-Phospho-D-ribosyl)-5-amino-4-imidazolecarboxylate + L-Aspartate <=> ADP + Orthophosphate + 1-(5'-Phosphoribosyl)-5-amino-4-(N-succinocarboxamide)-imidazole (R04591, EC 6.3.2.6). Catalysed by phosphoribosylaminoimidazole-succinocarboxamide synthase: PGRAT_03765.
9. 1-(5'-Phosphoribosyl)-5-amino-4-(N-succinocarboxamide)-imidazole <=> 1-(5'-Phosphoribosyl)-5-amino-4-imidazolecarboxamide. 1-(5'-Phosphoribosyl)-5-amino-4-(N-succinocarboxamide)-imidazole <=> Fumarate + 1-(5'-Phosphoribosyl)-5-amino-4-imidazolecarboxamide (R04559, EC 4.3.2.2). Catalysed by adenylosuccinate lyase: PGRAT_03760.
10. 1-(5'-Phosphoribosyl)-5-amino-4-imidazolecarboxamide <=> 1-(5'-Phosphoribosyl)-5-formamido-4-imidazolecarboxamide. 10-Formyltetrahydrofolate + 1-(5'-Phosphoribosyl)-5-amino-4-imidazolecarboxamide <=> Tetrahydrofolate + 1-(5'-Phosphoribosyl)-5-formamido-4-imidazolecarboxamide (R04560, EC 2.1.2.3). Catalysed by phosphoribosylaminoimidazolecarboxamide formyltransferase / IMP cyclohydrolase: purH (PGRAT_03800).
11. 1-(5'-Phosphoribosyl)-5-formamido-4-imidazolecarboxamide <=> IMP. IMP + H2O <=> 1-(5'-Phosphoribosyl)-5-formamido-4-imidazolecarboxamide (R01127, EC 3.5.4.10). Catalysed by phosphoribosylaminoimidazolecarboxamide formyltransferase / IMP cyclohydrolase: purH.

## Pentose phosphate pathway (Pentose phosphate cycle) (module M00004, complete in this genome)
1. beta-D-Glucose 6-phosphate <=> D-Glucono-1,5-lactone 6-phosphate. beta-D-Glucose 6-phosphate + NADP+ <=> D-Glucono-1,5-lactone 6-phosphate + NADPH + H+ (R02736, EC 1.1.1.363, 1.1.1.49). Catalysed by glucose-6-phosphate 1-dehydrogenase: PGRAT_04510, PGRAT_27620. Alternatively: beta-D-Glucose 6-phosphate + NAD+ <=> D-Glucono-1,5-lactone 6-phosphate + NADH + H+ (R10907, EC 1.1.1.363). Catalysed by glucose-6-phosphate 1-dehydrogenase: PGRAT_04510, PGRAT_27620.
2. D-Glucono-1,5-lactone 6-phosphate <=> 6-Phospho-D-gluconate. D-Glucono-1,5-lactone 6-phosphate + H2O <=> 6-Phospho-D-gluconate (R02035, EC 3.1.1.31). Catalysed by 6-phosphogluconolactonase: PGRAT_02510, PGRAT_13750.
3. 6-Phospho-D-gluconate <=> D-Ribulose 5-phosphate. 6-Phospho-D-gluconate + NADP+ <=> D-Ribulose 5-phosphate + CO2 + NADPH + H+ (R01528, EC 1.1.1.44). Catalysed by 6-phosphogluconate dehydrogenase: PGRAT_00765, PGRAT_04520, PGRAT_13210, PGRAT_17975. Alternatively: 6-Phospho-D-gluconate + NAD+ <=> D-Ribulose 5-phosphate + CO2 + NADH + H+ (R10221, EC 1.1.1.343). Catalysed by 6-phosphogluconate dehydrogenase: PGRAT_00765, PGRAT_04520, PGRAT_13210, PGRAT_17975.
4. D-Ribulose 5-phosphate <=> D-Xylulose 5-phosphate (R01529, EC 5.1.3.1). Catalysed by ribulose-phosphate 3-epimerase: PGRAT_13545.
5. From the product of step 3: D-Ribulose 5-phosphate <=> D-Ribose 5-phosphate. D-Ribose 5-phosphate <=> D-Ribulose 5-phosphate (R01056, EC 5.3.1.6). Catalysed by ribose 5-phosphate isomerase A: PGRAT_13815.
6. D-Ribose 5-phosphate + D-Xylulose 5-phosphate <=> Sedoheptulose 7-phosphate + D-Glyceraldehyde 3-phosphate. Sedoheptulose 7-phosphate + D-Glyceraldehyde 3-phosphate <=> D-Ribose 5-phosphate + D-Xylulose 5-phosphate (R01641, EC 2.2.1.1). Catalysed by transketolase: PGRAT_06975.
7. Sedoheptulose 7-phosphate + D-Glyceraldehyde 3-phosphate <=> D-Erythrose 4-phosphate + D-Fructose 6-phosphate (R08575, EC 2.2.1.2). Catalysed by transaldolase: PGRAT_04515, PGRAT_13790.
8. D-Erythrose 4-phosphate + D-Xylulose 5-phosphate <=> D-Fructose 6-phosphate + D-Glyceraldehyde 3-phosphate. D-Fructose 6-phosphate + D-Glyceraldehyde 3-phosphate <=> D-Erythrose 4-phosphate + D-Xylulose 5-phosphate (R01067, EC 2.2.1.1). Catalysed by transketolase: PGRAT_06975.
9. D-Fructose 6-phosphate <=> alpha-D-Glucose 6-phosphate. alpha-D-Glucose 6-phosphate <=> D-Fructose 6-phosphate (R13199, EC 5.3.1.9). Catalysed by glucose-6-phosphate isomerase: PGRAT_07010.
10. alpha-D-Glucose 6-phosphate <=> beta-D-Glucose 6-phosphate (R02739, EC 5.3.1.9). Catalysed by glucose-6-phosphate isomerase: PGRAT_07010.

## Valine/isoleucine biosynthesis, pyruvate => valine / 2-oxobutanoate => isoleucine (module M00019, complete in this genome)
1. Pyruvate <=> (S)-2-Acetolactate. (S)-2-Acetolactate + CO2 <=> 2 Pyruvate (R00226, EC 2.2.1.6). Catalysed by acetolactate synthase I/II/III large subunit: PGRAT_07490, PGRAT_16380, PGRAT_21055, PGRAT_24905; acetolactate synthase I/III small subunit: PGRAT_07495.
2. (S)-2-Acetolactate <=> 3-Hydroxy-3-methyl-2-oxobutanoic acid (R05071, EC 1.1.1.86). Catalysed by ketol-acid reductoisomerase: PGRAT_07500.
3. 3-Hydroxy-3-methyl-2-oxobutanoic acid => (R)-2,3-Dihydroxy-3-methylbutanoate. (R)-2,3-Dihydroxy-3-methylbutanoate + NADP+ <=> 3-Hydroxy-3-methyl-2-oxobutanoic acid + NADPH + H+ (R04440, EC 1.1.1.86). Catalysed by ketol-acid reductoisomerase: PGRAT_07500.
  Alternative to steps 2-3: (S)-2-Acetolactate => (R)-2,3-Dihydroxy-3-methylbutanoate. (R)-2,3-Dihydroxy-3-methylbutanoate + NADP+ <=> (S)-2-Acetolactate + NADPH + H+ (R04439, EC 1.1.1.86). Catalysed by ketol-acid reductoisomerase: PGRAT_07500.
4. (R)-2,3-Dihydroxy-3-methylbutanoate <=> 3-Methyl-2-oxobutanoic acid. (R)-2,3-Dihydroxy-3-methylbutanoate <=> 3-Methyl-2-oxobutanoic acid + H2O (R04441, EC 4.2.1.9). Catalysed by dihydroxy-acid dehydratase: PGRAT_09510.
5. 3-Methyl-2-oxobutanoic acid <=> L-Valine. L-Valine + 2-Oxoglutarate <=> 3-Methyl-2-oxobutanoic acid + L-Glutamate (R01214, EC 2.6.1.42). Catalysed by branched-chain amino acid aminotransferase: PGRAT_25640.
6. New starting compound: 2-Oxobutanoate <=> (S)-2-Aceto-2-hydroxybutanoate. Pyruvate + 2-Oxobutanoate <=> (S)-2-Aceto-2-hydroxybutanoate + CO2 (R08648, EC 2.2.1.6). Catalysed by acetolactate synthase I/II/III large subunit: PGRAT_07490, PGRAT_16380, PGRAT_21055, PGRAT_24905; acetolactate synthase I/III small subunit: PGRAT_07495.
7. (S)-2-Aceto-2-hydroxybutanoate <=> (R)-3-Hydroxy-3-methyl-2-oxopentanoate (R05069, EC 1.1.1.86). Catalysed by ketol-acid reductoisomerase: PGRAT_07500.
8. (R)-3-Hydroxy-3-methyl-2-oxopentanoate => (R)-2,3-Dihydroxy-3-methylpentanoate. (R)-2,3-Dihydroxy-3-methylpentanoate + NADP+ <=> (R)-3-Hydroxy-3-methyl-2-oxopentanoate + NADPH + H+ (R05068, EC 1.1.1.86). Catalysed by ketol-acid reductoisomerase: PGRAT_07500.
9. (R)-2,3-Dihydroxy-3-methylpentanoate <=> (S)-3-Methyl-2-oxopentanoic acid. (R)-2,3-Dihydroxy-3-methylpentanoate <=> (S)-3-Methyl-2-oxopentanoic acid + H2O (R05070, EC 4.2.1.9). Catalysed by dihydroxy-acid dehydratase: PGRAT_09510.
10. (S)-3-Methyl-2-oxopentanoic acid <=> L-Isoleucine. L-Isoleucine + 2-Oxoglutarate <=> (S)-3-Methyl-2-oxopentanoic acid + L-Glutamate (R02199, EC 2.6.1.42). Catalysed by branched-chain amino acid aminotransferase: PGRAT_25640.

## Histidine biosynthesis, PRPP => histidine (module M00026, complete in this genome)
1. 5-Phospho-alpha-D-ribose 1-diphosphate <=> 1-(5-Phospho-D-ribosyl)-ATP. 1-(5-Phospho-D-ribosyl)-ATP + Diphosphate <=> ATP + 5-Phospho-alpha-D-ribose 1-diphosphate (R01071, EC 2.4.2.17). Catalysed by ATP phosphoribosyltransferase: PGRAT_00775; ATP phosphoribosyltransferase regulatory subunit: PGRAT_00770.
2. 1-(5-Phospho-D-ribosyl)-ATP <=> Phosphoribosyl-AMP. 1-(5-Phospho-D-ribosyl)-ATP + H2O <=> Phosphoribosyl-AMP + Diphosphate (R04035, EC 3.6.1.31). Catalysed by phosphoribosyl-AMP cyclohydrolase / phosphoribosyl-ATP pyrophosphohydrolase: PGRAT_00805.
3. Phosphoribosyl-AMP <=> 5-(5-Phospho-D-ribosylaminoformimino)-1-(5-phosphoribosyl)-imidazole-4-carboxamide. Phosphoribosyl-AMP + H2O <=> 5-(5-Phospho-D-ribosylaminoformimino)-1-(5-phosphoribosyl)-imidazole-4-carboxamide (R04037, EC 3.5.4.19). Catalysed by phosphoribosyl-AMP cyclohydrolase / phosphoribosyl-ATP pyrophosphohydrolase: PGRAT_00805.
4. 5-(5-Phospho-D-ribosylaminoformimino)-1-(5-phosphoribosyl)-imidazole-4-carboxamide <=> N-(5'-Phospho-D-1'-ribulosylformimino)-5-amino-1-(5''-phospho-D-ribosyl)-4-imidazolecarboxamide (R04640, EC 5.3.1.16). Catalysed by phosphoribosylformimino-5-aminoimidazole carboxamide ribotide isomerase: PGRAT_00795.
5. N-(5'-Phospho-D-1'-ribulosylformimino)-5-amino-1-(5''-phospho-D-ribosyl)-4-imidazolecarboxamide <=> D-erythro-1-(Imidazol-4-yl)glycerol 3-phosphate. N-(5'-Phospho-D-1'-ribulosylformimino)-5-amino-1-(5''-phospho-D-ribosyl)-4-imidazolecarboxamide + L-Glutamine <=> D-erythro-1-(Imidazol-4-yl)glycerol 3-phosphate + 1-(5'-Phosphoribosyl)-5-amino-4-imidazolecarboxamide + L-Glutamate (R04558, EC 4.3.2.10). Catalysed by imidazole glycerol-phosphate synthase subunit HisF: PGRAT_00800; imidazole glycerol-phosphate synthase subunit HisH: hisH (PGRAT_00790).
6. D-erythro-1-(Imidazol-4-yl)glycerol 3-phosphate <=> 3-(Imidazol-4-yl)-2-oxopropyl phosphate. D-erythro-1-(Imidazol-4-yl)glycerol 3-phosphate <=> 3-(Imidazol-4-yl)-2-oxopropyl phosphate + H2O (R03457, EC 4.2.1.19). Catalysed by imidazoleglycerol-phosphate dehydratase: PGRAT_00785.
7. 3-(Imidazol-4-yl)-2-oxopropyl phosphate <=> L-Histidinol phosphate. L-Histidinol phosphate + 2-Oxoglutarate <=> 3-(Imidazol-4-yl)-2-oxopropyl phosphate + L-Glutamate (R03243, EC 2.6.1.9). Catalysed by histidinol-phosphate aminotransferase: PGRAT_20810.
8. L-Histidinol phosphate <=> L-Histidinol. L-Histidinol phosphate + H2O <=> L-Histidinol + Orthophosphate (R03013, EC 3.1.3.15). Catalysed by histidinol-phosphatase (PHP family): PGRAT_00810, PGRAT_16355, PGRAT_26845.
9. L-Histidinol <=> L-Histidinal. L-Histidinol + NAD+ <=> L-Histidinal + NADH + H+ (R03012, EC 1.1.1.23). Catalysed by histidinol dehydrogenase: PGRAT_00780.
10. L-Histidinal <=> L-Histidine. L-Histidinal + H2O + NAD+ <=> L-Histidine + NADH + H+ (R01163, EC 1.1.1.23). Catalysed by histidinol dehydrogenase: PGRAT_00780.

## Glycolysis (Embden-Meyerhof pathway), glucose => pyruvate (module M00001, complete in this genome)
1. alpha-D-Glucose <=> alpha-D-Glucose 6-phosphate. ATP + alpha-D-Glucose <=> ADP + alpha-D-Glucose 6-phosphate (R01786, EC 2.7.1.2). Catalysed by glucokinase: PGRAT_00845.
2. alpha-D-Glucose 6-phosphate <=> D-Fructose 6-phosphate. Reaction R13199 (PGRAT_07010), as in step 9 of module M00004.
3. D-Fructose 6-phosphate <=> D-Fructose 1,6-bisphosphate. ATP + D-Fructose 6-phosphate <=> ADP + D-Fructose 1,6-bisphosphate (R00756, EC 2.7.1.11). Catalysed by 6-phosphofructokinase 1: PGRAT_11920; 6-phosphofructokinase 2: PGRAT_09895.
4. D-Fructose 1,6-bisphosphate <=> Glycerone phosphate + D-Glyceraldehyde 3-phosphate (R01068, EC 4.1.2.13). Catalysed by fructose-bisphosphate aldolase, class I: PGRAT_11030; fructose-bisphosphate aldolase, class II: PGRAT_00600, PGRAT_23520, PGRAT_23800.
5. Glycerone phosphate <=> D-Glyceraldehyde 3-phosphate. D-Glyceraldehyde 3-phosphate <=> Glycerone phosphate (R01015, EC 5.3.1.1). Catalysed by triosephosphate isomerase (TIM): tpiA (PGRAT_00910).
6. D-Glyceraldehyde 3-phosphate <=> 3-Phospho-D-glyceroyl phosphate. D-Glyceraldehyde 3-phosphate + Orthophosphate + NAD+ <=> 3-Phospho-D-glyceroyl phosphate + NADH + H+ (R01061, EC 1.2.1.12). Catalysed by glyceraldehyde 3-phosphate dehydrogenase (phosphorylating): PGRAT_00900.
7. 3-Phospho-D-glyceroyl phosphate <=> 3-Phospho-D-glycerate. ATP + 3-Phospho-D-glycerate <=> ADP + 3-Phospho-D-glyceroyl phosphate (R01512, EC 2.7.2.3). Catalysed by phosphoglycerate kinase: pgk (PGRAT_00905).
8. 3-Phospho-D-glycerate <=> 2-Phospho-D-glycerate. 2-Phospho-D-glycerate <=> 3-Phospho-D-glycerate (R01518, EC 5.4.2.11, 5.4.2.12). Catalysed by 2,3-bisphosphoglycerate-dependent phosphoglycerate mutase: PGRAT_06460, gpmA (PGRAT_26770); 2,3-bisphosphoglycerate-independent phosphoglycerate mutase: PGRAT_00915; 2,3-bisphosphoglycerate-dependent phosphoglycerate mutase: PGRAT_06260.
9. 2-Phospho-D-glycerate <=> Phosphoenolpyruvate. 2-Phospho-D-glycerate <=> Phosphoenolpyruvate + H2O (R00658, EC 4.2.1.11). Catalysed by enolase 1/2/3: eno (PGRAT_00920).
10. Phosphoenolpyruvate <=> Pyruvate. ATP + Pyruvate <=> ADP + Phosphoenolpyruvate (R00200, EC 2.7.1.40). Catalysed by pyruvate kinase: PGRAT_10785.

## Methionine biosynthesis, aspartate => homoserine => methionine (module M00017, complete in this genome)
1. L-Aspartate <=> 4-Phospho-L-aspartate. ATP + L-Aspartate <=> ADP + 4-Phospho-L-aspartate (R00480, EC 2.7.2.4). Catalysed by aspartate kinase: PGRAT_18330, PGRAT_21850.
2. 4-Phospho-L-aspartate <=> L-Aspartate 4-semialdehyde. L-Aspartate 4-semialdehyde + Orthophosphate + NADP+ <=> 4-Phospho-L-aspartate + NADPH + H+ (R02291, EC 1.2.1.11). Catalysed by aspartate-semialdehyde dehydrogenase: PGRAT_13970.
3. L-Aspartate 4-semialdehyde <=> L-Homoserine. L-Homoserine + NAD+ <=> L-Aspartate 4-semialdehyde + NADH + H+ (R01773, EC 1.1.1.3). Catalysed by homoserine dehydrogenase: PGRAT_25655. Alternatively: L-Homoserine + NADP+ <=> L-Aspartate 4-semialdehyde + NADPH + H+ (R01775, EC 1.1.1.3). Catalysed by homoserine dehydrogenase: PGRAT_25655.
4. L-Homoserine <=> O-Succinyl-L-homoserine. Succinyl-CoA + L-Homoserine <=> CoA + O-Succinyl-L-homoserine (R01777, EC 2.3.1.46). Catalysed by homoserine O-succinyltransferase/O-acetyltransferase: PGRAT_09910.
5. O-Succinyl-L-homoserine <=> L-Cystathionine. O-Succinyl-L-homoserine + L-Cysteine <=> L-Cystathionine + Succinate (R03260, EC 2.5.1.48). Catalysed by cystathionine gamma-synthase: PGRAT_09915.
6. From the product of step 3: L-Homoserine <=> O-Phospho-L-homoserine. ATP + L-Homoserine <=> ADP + O-Phospho-L-homoserine (R01771, EC 2.7.1.39). Catalysed by homoserine kinase: PGRAT_25650.
7. O-Phospho-L-homoserine <=> L-Cystathionine. Reaction R13363. No gene is listed for this step.
